553174.6 (emmamglass/Bacterial_Pathogens_GENRE_Database): Chlorocyclohexane and chlorobenzene degradation
Organism: Prevotella melaninogenica ATCC 25845
6 reactions and 2 genes.
The model file names no subsystems; reactions are grouped by the subsystem or pathway that their identifiers have in BiGG, VMH, KEGG or MetaCyc, so a group may be only a fragment of its pathway.
Identifiers like sdj:NCTC13534_00262 are KEGG genes, often of other species, which seem to stand in for this genome's matching genes.

1. rxn03706 (rxn03706_c), EC 1.13.11.2
   4-Chlorocatechol + O2 → 5-Chloro-2-hydroxymuconic semialdehyde + H+  (cytosol)
   Genes: sdj:NCTC13534_00262

2. 4-carboxymethylenebut-2-en-4-olide lactonohydrolase (rxn38509_c), EC 3.1.1.45
   trans-4-Carboxymethylenebut-2-en-4-olide + H2O ⇌ Maleylacetate + H+  (cytosol)
   Genes: thc:TCCBUS3UF1_17280

3. 4-Carboxymethylenebut-2-en-4-olide lactonohydrolase (rxn38059_c), EC 3.1.1.45
   4-Carboxymethylenebut-2-en-4-olide + H2O ⇌ H+ + Maleylacetate  (cytosol)
   Genes: thc:TCCBUS3UF1_17280

4. 4-carboxymethylenebut-2-en-4-olide lactonohydrolase (rxn04650_c), EC 3.1.1.45
   2,5-Dichloro-carboxymethylenebut-2-en-4-olide + H2O → 2,5-Dichloro-4-oxohex-2-enedioate + H+  (cytosol)
   Genes: thc:TCCBUS3UF1_17280

5. 2,3,5-trichlorodienelactone lactonohydrolase (rxn15998_c), EC 3.1.1.45
   2,3,5-Trichlorodienelactone + H2O → 2,3,5-Trichloromaleylacetate + H+  (cytosol)
   Genes: thc:TCCBUS3UF1_17280

6. Protoanemonin lactonohydrolase (rxn03800_c), EC 3.1.1.45
   Protoanemonin + H2O ⇌ cis-Acetylacrylate + H+  (cytosol)
   Genes: thc:TCCBUS3UF1_17280